One subsystem of SRR9274798.asm1 (Gibbons-Lab/2021_microbiome_course_data), a genome-scale metabolic model of an organism or community that the file does not name: 3 reactions and 4 genes.
The model file names no subsystems; reactions are grouped by the subsystem or pathway that their identifiers have in BiGG, VMH, KEGG or MetaCyc, so a group may be only a fragment of its pathway.

1. Phosphoribosylamine---glycine ligase, EC 6.3.4.13
   ATP + Glycine + 5-Phospho-beta-D-ribosylamine ⇌ ADP + N1-(5-Phospho-D-ribosyl)glycinamide + H+ + Phosphate  (cytosol)
   Genes: k141_74_111

2. Phosphoribosylformylglycinamidine cyclo-ligase, EC 6.3.3.1
   ATP + 2-(Formamido)-N1-(5-phospho-D-ribosyl)acetamidine → ADP + 5-amino-1-(5-phospho-D-ribosyl)imidazole + Phosphate + H+  (cytosol)
   Genes: k141_74_110

3. Phosphoribosylaminoimidazole carboxylase  ATP dependent
   5-amino-1-(5-phospho-D-ribosyl)imidazole + ATP + CO2 + H2O → 5-amino-1-(5-phospho-D-ribosyl)imidazole-4-carboxylate + ADP + 2 H+ + Phosphate  (cytosol)
   Genes: k141_74_117 and k141_74_118

Subsystem: Purine metabolism (De novo)